A KEGG organism pathway
Organism: Clostridioides difficile CD196 (Prokaryotes > Bacteria > Clostridia > Clostridioides) (part 3 of 6)
Genes are placed on KEGG's reference pathway by orthology. The organism may not use every step.

## Reaction sequence 33 (genes listed for only part of it)
2. 1-Deoxy-D-xylulose 5-phosphate <=> 2-C-Methyl-D-erythritol 4-phosphate. 2-C-Methyl-D-erythritol 4-phosphate + NADP+ <=> 1-Deoxy-D-xylulose 5-phosphate + NADPH + H+ (R05688, EC 1.1.1.267). Catalysed by 1-deoxy-D-xylulose-5-phosphate reductoisomerase: dxr (CD196_1994).
3. 2-C-Methyl-D-erythritol 4-phosphate <=> 4-(Cytidine 5'-diphospho)-2-C-methyl-D-erythritol. 2-C-Methyl-D-erythritol 4-phosphate + CTP <=> 4-(Cytidine 5'-diphospho)-2-C-methyl-D-erythritol + Diphosphate (R05633, EC 2.7.7.60). Catalysed by 2-C-methyl-D-erythritol 4-phosphate cytidylyltransferase: ispD (CD196_0048).
4. 4-(Cytidine 5'-diphospho)-2-C-methyl-D-erythritol <=> 2-Phospho-4-(cytidine 5'-diphospho)-2-C-methyl-D-erythritol. 4-(Cytidine 5'-diphospho)-2-C-methyl-D-erythritol + ATP <=> 2-Phospho-4-(cytidine 5'-diphospho)-2-C-methyl-D-erythritol + ADP (R05634, EC 2.7.1.148). Catalysed by 4-diphosphocytidyl-2-C-methyl-D-erythritol kinase: ipk (CD196_3357).
5. 2-Phospho-4-(cytidine 5'-diphospho)-2-C-methyl-D-erythritol <=> 2-C-Methyl-D-erythritol 2,4-cyclodiphosphate. 2-Phospho-4-(cytidine 5'-diphospho)-2-C-methyl-D-erythritol <=> 2-C-Methyl-D-erythritol 2,4-cyclodiphosphate + CMP (R05637, EC 4.6.1.12). Catalysed by 2-C-methyl-D-erythritol 2,4-cyclodiphosphate synthase: ispF (CD196_0049).
6. 2-C-Methyl-D-erythritol 2,4-cyclodiphosphate <=> 1-Hydroxy-2-methyl-2-butenyl 4-diphosphate. 2-C-Methyl-D-erythritol 2,4-cyclodiphosphate + 2 Reduced ferredoxin <=> 1-Hydroxy-2-methyl-2-butenyl 4-diphosphate + H2O + 2 Oxidized ferredoxin (R08689, EC 1.17.7.1). Catalysed by (E)-4-hydroxy-3-methylbut-2-enyl-diphosphate synthase: ispG (CD196_1992). Alternatively: 1-Hydroxy-2-methyl-2-butenyl 4-diphosphate + H2O + Oxidized flavodoxin <=> 2-C-Methyl-D-erythritol 2,4-cyclodiphosphate + Reduced flavodoxin (R10859, EC 1.17.7.3). Catalysed by (E)-4-hydroxy-3-methylbut-2-enyl-diphosphate synthase: ispG.
7. 1-Hydroxy-2-methyl-2-butenyl 4-diphosphate <=> Isopentenyl diphosphate. 1-Hydroxy-2-methyl-2-butenyl 4-diphosphate + 2 Reduced ferredoxin + 2 H+ <=> Isopentenyl diphosphate + 2 Oxidized ferredoxin + H2O (R05884, EC 1.17.7.4). Catalysed by 4-hydroxy-3-methylbut-2-en-1-yl diphosphate reductase: ispH (CD196_1738).
8. Isopentenyl diphosphate <=> Dimethylallyl diphosphate. Reaction R01123. No gene is listed for this step.

## Reaction sequence 34 (genes listed for only part of it)
1. Sulfur-carrier protein <=> Adenylyl-[sulfur-carrier protein]. Sulfur-carrier protein + ATP <=> Adenylyl-[sulfur-carrier protein] + Diphosphate (R07459, EC 2.7.7.73). Catalysed by sulfur carrier protein ThiS adenylyltransferase: thiF (CD196_1627).
2. Adenylyl-[sulfur-carrier protein] <=> Thiocarboxy-[sulfur-carrier protein]. [Enzyme]-S-sulfanylcysteine + Adenylyl-[sulfur-carrier protein] + Reduced acceptor <=> AMP + Thiocarboxy-[sulfur-carrier protein] + [Enzyme]-cysteine + Acceptor (R07461, EC 2.8.1.4). Catalysed by tRNA uracil 4-sulfurtransferase: thiI (CD196_0701).
3. New starting compound: L-Tyrosine <=> Iminoglycine. L-Tyrosine + S-Adenosyl-L-methionine + Reduced acceptor <=> Iminoglycine + 4-Cresol + 5'-Deoxyadenosine + L-Methionine + Acceptor (R10246, EC 4.1.99.19). Catalysed by 2-iminoacetate synthase: thiH (CD196_1629), CD196_2019.
4. 1-Deoxy-D-xylulose 5-phosphate + Iminoglycine + Thiocarboxy-[sulfur-carrier protein] <=> 2-[(2R,5Z)-2-Carboxy-4-methylthiazol-5(2H)-ylidene]ethyl phosphate. 1-Deoxy-D-xylulose 5-phosphate + Iminoglycine + Thiocarboxy-[sulfur-carrier protein] <=> 2-[(2R,5Z)-2-Carboxy-4-methylthiazol-5(2H)-ylidene]ethyl phosphate + Sulfur-carrier protein + 2 H2O (R10247, EC 2.8.1.10). Catalysed by thiazole synthase: thiG (CD196_1628).
5. 2-[(2R,5Z)-2-Carboxy-4-methylthiazol-5(2H)-ylidene]ethyl phosphate <=> 2-(2-Carboxy-4-methylthiazol-5-yl)ethyl phosphate. Reaction R09977. No gene is listed for this step.
6. New starting compound: Aminoimidazole ribotide <=> 4-Amino-2-methyl-5-(phosphooxymethyl)pyrimidine. Aminoimidazole ribotide + S-Adenosyl-L-methionine <=> 4-Amino-2-methyl-5-(phosphooxymethyl)pyrimidine + 5'-Deoxyadenosine + L-Methionine + Formate + CO (R03472, EC 4.1.99.17). Catalysed by phosphomethylpyrimidine synthase: CD196_0058, thiC (CD196_1625).
7. 4-Amino-2-methyl-5-(phosphooxymethyl)pyrimidine <=> 4-Amino-5-hydroxymethyl-2-methylpyrimidine diphosphate. Reaction R04509 (thiD), as in step 3 of reaction sequence 17.
8. 4-Amino-5-hydroxymethyl-2-methylpyrimidine diphosphate + 2-(2-Carboxy-4-methylthiazol-5-yl)ethyl phosphate <=> Thiamin monophosphate. 4-Amino-5-hydroxymethyl-2-methylpyrimidine diphosphate + 2-(2-Carboxy-4-methylthiazol-5-yl)ethyl phosphate <=> Thiamin monophosphate + Diphosphate + CO2 (R10712, EC 2.5.1.3). Catalysed by thiamine-phosphate pyrophosphorylase: thiE1, thiE2.
9. Thiamin monophosphate <=> Thiamin diphosphate. Reaction R00617. No gene is listed for this step.

## Reaction sequence 35
1. L-Glutamine <=> Carbamoyl phosphate. 2 ATP + L-Glutamine + HCO3- + H2O <=> 2 ADP + Orthophosphate + L-Glutamate + Carbamoyl phosphate (R00575, EC 6.3.5.5). Catalysed by carbamoyl-phosphate synthase large subunit: pyrAB1 (CD196_3380), pyrAB2 (CD196_3382); carbamoyl-phosphate synthase small subunit: pyrAA1 (CD196_3381), pyrAA2 (CD196_3383).
2. Carbamoyl phosphate <=> N-Carbamoyl-L-aspartate. Carbamoyl phosphate + L-Aspartate <=> Orthophosphate + N-Carbamoyl-L-aspartate (R01397, EC 2.1.3.2). Catalysed by aspartate carbamoyltransferase catalytic subunit: pyrB (CD196_0197).
3. N-Carbamoyl-L-aspartate <=> (S)-Dihydroorotate. (S)-Dihydroorotate + H2O <=> N-Carbamoyl-L-aspartate (R01993, EC 3.5.2.3). Catalysed by dihydroorotase: pyrC (CD196_1398), CD196_3456.
4. (S)-Dihydroorotate <=> Orotate. (S)-Dihydroorotate + Fumarate <=> Orotate + Succinate (R01867, EC 1.3.98.1). Catalysed by dihydroorotate dehydrogenase (fumarate): pyrD (CD196_1941). Alternatively: (S)-Dihydroorotate + NAD+ <=> Orotate + H+ + NADH (R01869, EC 1.3.1.14). Catalysed by dihydroorotate dehydrogenase electron transfer subunit: pyrK (CD196_0198); dihydroorotate dehydrogenase (NAD+) catalytic subunit: pyrD (CD196_0199).
5. Orotate + 5-Phospho-alpha-D-ribose 1-diphosphate <=> Orotidine 5'-phosphate. Orotidine 5'-phosphate + Diphosphate <=> Orotate + 5-Phospho-alpha-D-ribose 1-diphosphate (R01870, EC 2.4.2.10). Catalysed by orotate phosphoribosyltransferase: pyrE (CD196_0200).
6. Orotidine 5'-phosphate <=> UMP. Orotidine 5'-phosphate <=> UMP + CO2 (R00965, EC 4.1.1.23). Catalysed by orotidine-5'-phosphate decarboxylase: pyrF (CD196_3384).

## Reaction sequence 36 (genes listed for only part of it)
1. Phosphoenolpyruvate + D-Erythrose 4-phosphate <=> 2-Dehydro-3-deoxy-D-arabino-heptonate 7-phosphate. Phosphoenolpyruvate + D-Erythrose 4-phosphate + H2O <=> 2-Dehydro-3-deoxy-D-arabino-heptonate 7-phosphate + Orthophosphate (R01826, EC 2.5.1.54). Catalysed by 3-deoxy-7-phosphoheptulonate synthase: CD196_1325, CD196_1752.
2. 2-Dehydro-3-deoxy-D-arabino-heptonate 7-phosphate <=> 3-Dehydroquinate. 2-Dehydro-3-deoxy-D-arabino-heptonate 7-phosphate <=> 3-Dehydroquinate + Orthophosphate (R03083, EC 4.2.3.4). Catalysed by 3-dehydroquinate synthase: aroB (CD196_1753).
3. 3-Dehydroquinate <=> 3-Dehydroshikimate. 3-Dehydroquinate <=> 3-Dehydroshikimate + H2O (R03084, EC 4.2.1.10). Catalysed by 3-dehydroquinate dehydratase I: aroD (CD196_2081).
4. 3-Dehydroshikimate <=> Shikimate. Reaction R02413. No gene is listed for this step.
5. Shikimate <=> Shikimate 3-phosphate. ATP + Shikimate <=> ADP + Shikimate 3-phosphate (R02412, EC 2.7.1.71). Catalysed by shikimate kinase: aroK (CD196_1758).
6. Shikimate 3-phosphate <=> 5-O-(1-Carboxyvinyl)-3-phosphoshikimate. Phosphoenolpyruvate + Shikimate 3-phosphate <=> Orthophosphate + 5-O-(1-Carboxyvinyl)-3-phosphoshikimate (R03460, EC 2.5.1.19). Catalysed by 3-phosphoshikimate 1-carboxyvinyltransferase: aroA (CD196_1754).
7. 5-O-(1-Carboxyvinyl)-3-phosphoshikimate <=> Chorismate. 5-O-(1-Carboxyvinyl)-3-phosphoshikimate <=> Chorismate + Orthophosphate (R01714, EC 4.2.3.5). Catalysed by chorismate synthase: aroC (CD196_1755).

## Reaction sequence 37 (genes listed for only part of it)
1. L-Glutamate <=> L-Glutamyl-tRNA(Glu). tRNA(Glu) + L-Glutamate + ATP <=> L-Glutamyl-tRNA(Glu) + Diphosphate + AMP (R05578, EC 6.1.1.24). Catalysed by nondiscriminating glutamyl-tRNA synthetase: gltX (CD196_0052).
2. L-Glutamyl-tRNA(Glu) <=> (S)-4-Amino-5-oxopentanoate. Reaction R04109. No gene is listed for this step.
3. (S)-4-Amino-5-oxopentanoate <=> 5-Aminolevulinate. Reaction R02272. No gene is listed for this step.
4. 5-Aminolevulinate <=> Porphobilinogen. 2 5-Aminolevulinate <=> Porphobilinogen + 2 H2O (R00036, EC 4.2.1.24). Catalysed by porphobilinogen synthase: hemB (CD196_3195).
5. Porphobilinogen <=> Hydroxymethylbilane. 4 Porphobilinogen + H2O <=> Hydroxymethylbilane + 4 Ammonia (R00084, EC 2.5.1.61). Catalysed by hydroxymethylbilane synthase: hemC (CD196_3197).
6. Hydroxymethylbilane <=> Uroporphyrinogen III. Hydroxymethylbilane <=> Uroporphyrinogen III + H2O (R03165, EC 4.2.1.75). Catalysed by uroporphyrinogen III methyltransferase / synthase: hemD.
7. Uroporphyrinogen III <=> Coproporphyrinogen III. Uroporphyrinogen III <=> Coproporphyrinogen III + 4 CO2 (R03197, EC 4.1.1.37). Catalysed by uroporphyrinogen decarboxylase: CD196_1655.
8. Coproporphyrinogen III <=> Protoporphyrinogen IX. Reaction R03220 or R06895. No gene is listed for this step.
9. Protoporphyrinogen IX <=> Protoporphyrin. Protoporphyrinogen IX + 3 Quinone <=> Protoporphyrin + 3 Hydroquinone (R09489, EC 1.3.5.3). Catalysed by menaquinone-dependent protoporphyrinogen oxidase: CD196_1602.
10. Protoporphyrin <=> Heme. Reaction R00310. No gene is listed for this step.

## Reaction sequence 38 (genes listed for only part of it)
1. Malonyl-[acyl-carrier protein] <=> Malonyl-[acp] methyl ester. Reaction R09543. No gene is listed for this step.
2. Malonyl-[acp] methyl ester <=> 3-Ketoglutaryl-[acp] methyl ester. Malonyl-[acp] methyl ester + Malonyl-[acyl-carrier protein] <=> 3-Ketoglutaryl-[acp] methyl ester + CO2 + Acyl-carrier protein (R10115, EC 2.3.1.179). Catalysed by 3-oxoacyl-[acyl-carrier-protein] synthase II: fabF.
3. 3-Ketoglutaryl-[acp] methyl ester <=> 3-Hydroxyglutaryl-[acp] methyl ester. 3-Ketoglutaryl-[acp] methyl ester + NADPH + H+ <=> 3-Hydroxyglutaryl-[acp] methyl ester + NADP+ (R10116, EC 1.1.1.100). Catalysed by 3-oxoacyl-[acyl-carrier protein] reductase: fabG, CD196_2416.
4. 3-Hydroxyglutaryl-[acp] methyl ester <=> Enoylglutaryl-[acp] methyl ester. 3-Hydroxyglutaryl-[acp] methyl ester <=> Enoylglutaryl-[acp] methyl ester + H2O (R10117, EC 4.2.1.59). Catalysed by 3-hydroxyacyl-[acyl-carrier-protein] dehydratase: fabZ.
5. Enoylglutaryl-[acp] methyl ester <=> Glutaryl-[acp] methyl ester. Reaction R10118. No gene is listed for this step.
6. Glutaryl-[acp] methyl ester <=> 3-Ketopimeloyl-[acp] methyl ester. Glutaryl-[acp] methyl ester + Malonyl-[acyl-carrier protein] <=> 3-Ketopimeloyl-[acp] methyl ester + CO2 + Acyl-carrier protein (R10119, EC 2.3.1.179). Catalysed by 3-oxoacyl-[acyl-carrier-protein] synthase II: fabF.
7. 3-Ketopimeloyl-[acp] methyl ester <=> 3-Hydroxypimeloyl-[acp] methyl ester. 3-Ketopimeloyl-[acp] methyl ester + NADPH + H+ <=> 3-Hydroxypimeloyl-[acp] methyl ester + NADP+ (R10120, EC 1.1.1.100). Catalysed by 3-oxoacyl-[acyl-carrier protein] reductase: fabG, CD196_2416.
8. 3-Hydroxypimeloyl-[acp] methyl ester <=> Enoylpimeloyl-[acp] methyl ester. 3-Hydroxypimeloyl-[acp] methyl ester <=> Enoylpimeloyl-[acp] methyl ester + H2O (R10121, EC 4.2.1.59). Catalysed by 3-hydroxyacyl-[acyl-carrier-protein] dehydratase: fabZ.
9. Enoylpimeloyl-[acp] methyl ester <=> Pimeloyl-[acyl-carrier protein] methyl ester. Reaction R10122. No gene is listed for this step.
10. Pimeloyl-[acyl-carrier protein] methyl ester <=> Pimeloyl-[acyl-carrier protein]. Reaction R09725. No gene is listed for this step.

## Reaction sequence 39 (genes listed for only part of it)
1. Uroporphyrinogen III <=> Precorrin 2. Reaction R03194 (hemD), as in step 1 of reaction sequence 23.
2. Precorrin 2 <=> Precorrin 3A. Reaction R03948. No gene is listed for this step.
3. Precorrin 3A <=> Precorrin 3B. Reaction R05217. No gene is listed for this step.
4. Precorrin 3B <=> Precorrin 4. S-Adenosyl-L-methionine + Precorrin 3B <=> S-Adenosyl-L-homocysteine + Precorrin 4 (R05180, EC 2.1.1.131). Catalysed by precorrin-3B C17-methyltransferase / cobalt-factor III methyltransferase: cbiH.
5. Precorrin 4 <=> Precorrin 5. S-Adenosyl-L-methionine + Precorrin 4 <=> S-Adenosyl-L-homocysteine + Precorrin 5 (R05181, EC 2.1.1.133). Catalysed by precorrin-4/cobalt-precorrin-4 C11-methyltransferase: cbiF.
6. Precorrin 5 <=> Precorrin 6X. Reaction R05219. No gene is listed for this step.
7. Precorrin 6X <=> Precorrin 6Y. Precorrin 6Y + NADP+ <=> Precorrin 6X + NADPH + H+ (R05150, EC 1.3.1.54). Catalysed by precorrin-6A/cobalt-precorrin-6A reductase: cbiJ.
8. Precorrin 6Y <=> Precorrin 8X. Reaction R05149. No gene is listed for this step.
9. Precorrin 8X <=> Hydrogenobyrinate (R05177, EC 5.4.99.61). Catalysed by precorrin-8X/cobalt-precorrin-8 methylmutase: cbiC.
10. Hydrogenobyrinate <=> Hydrogenobyrinate a,c diamide. Hydrogenobyrinate + 2 L-Glutamine + 2 ATP + 2 H2O <=> Hydrogenobyrinate a,c diamide + 2 Orthophosphate + 2 L-Glutamate + 2 ADP (R05224, EC 6.3.5.9). Catalysed by cobyrinic acid a,c-diamide synthase: cbiA.
11. Hydrogenobyrinate a,c diamide <=> Cob(II)yrinate a,c diamide. Reaction R05227. No gene is listed for this step.

## Reaction sequence 40 (genes listed for only part of it)
1. D-Gluconic acid <=> 2-Dehydro-3-deoxy-D-gluconate. Reaction R01538. No gene is listed for this step.
2. 2-Dehydro-3-deoxy-D-gluconate <=> 2-Dehydro-3-deoxy-6-phospho-D-gluconate. ATP + 2-Dehydro-3-deoxy-D-gluconate <=> ADP + 2-Dehydro-3-deoxy-6-phospho-D-gluconate (R01541, EC 2.7.1.45). Catalysed by 2-dehydro-3-deoxygluconokinase: CD196_3453.
3. 2-Dehydro-3-deoxy-6-phospho-D-gluconate <=> D-Glyceraldehyde 3-phosphate + Pyruvate (R05605, EC 4.1.2.14). Catalysed by 2-dehydro-3-deoxyphosphogluconate aldolase / (4S)-4-hydroxy-2-oxoglutarate aldolase: kdgA (CD196_3441).
4. D-Glyceraldehyde 3-phosphate <=> 3-Phospho-D-glyceroyl phosphate. Reaction R01061 (gapB, gapA), as in step 6 of reaction sequence 2. Alternatively: Reaction R01063 (gapA), as in step 6 of reaction sequence 2.
5. 3-Phospho-D-glyceroyl phosphate <=> 3-Phospho-D-glycerate. Reaction R01512 (pgK), as in step 7 of reaction sequence 2.

## Reaction sequence 41 (genes listed for only part of it)
1. IMP <=> Xanthosine 5'-phosphate. IMP + NAD+ + H2O <=> Xanthosine 5'-phosphate + NADH + H+ (R01130, EC 1.1.1.205). Catalysed by IMP dehydrogenase: guaB (CD196_2178).
2. Xanthosine 5'-phosphate <=> GMP. ATP + Xanthosine 5'-phosphate + Ammonia <=> AMP + Diphosphate + GMP (R01230, EC 6.3.5.2). Catalysed by GMP synthase (glutamine-hydrolysing): guaA (CD196_0211). Alternatively: ATP + Xanthosine 5'-phosphate + L-Glutamine + H2O <=> AMP + Diphosphate + GMP + L-Glutamate (R01231, EC 6.3.5.2). Catalysed by GMP synthase (glutamine-hydrolysing): guaA.
3. GMP <=> GDP. ATP + GMP <=> ADP + GDP (R00332, EC 2.7.4.8). Catalysed by guanylate kinase: gmk (CD196_2428).
4. GDP <=> GTP. Reaction R00330. No gene is listed for this step.

## Reaction sequence 42 (genes listed for only part of it)
1. ADP <=> dADP. dADP + Thioredoxin disulfide + H2O <=> Thioredoxin + ADP (R02017, EC 1.17.4.1). Catalysed by ribonucleoside-diphosphate reductase alpha chain: CD196_1123, nrdE (CD196_2783); ribonucleoside-diphosphate reductase beta chain: nrdF (CD196_2782).
2. dADP <=> dATP. Reaction R01137. No gene is listed for this step.
3. New starting compound: GDP <=> dGDP. dGDP + Thioredoxin disulfide + H2O <=> GDP + Thioredoxin (R02019, EC 1.17.4.1). Catalysed by ribonucleoside-diphosphate reductase alpha chain: CD196_1123, nrdE; ribonucleoside-diphosphate reductase beta chain: nrdF.
4. dGDP <=> dGTP. Reaction R01857. No gene is listed for this step.
5. New starting compound: CDP <=> dCDP. dCDP + Thioredoxin disulfide + H2O <=> Thioredoxin + CDP (R02024, EC 1.17.4.1). Catalysed by ribonucleoside-diphosphate reductase alpha chain: CD196_1123, nrdE; ribonucleoside-diphosphate reductase beta chain: nrdF.
6. dCDP <=> dCTP. Reaction R02326. No gene is listed for this step.
7. New starting compound: UDP <=> dUDP. dUDP + Thioredoxin disulfide + H2O <=> Thioredoxin + UDP (R02018, EC 1.17.4.1). Catalysed by ribonucleoside-diphosphate reductase alpha chain: CD196_1123, nrdE; ribonucleoside-diphosphate reductase beta chain: nrdF.
8. dUDP <=> dUTP. Reaction R02331. No gene is listed for this step.

## Reaction sequence 43 (genes listed for only part of it)
1. GTP <=> (8S)-3',8-Cyclo-7,8-dihydroguanosine 5'-triphosphate. GTP + S-Adenosyl-L-methionine + Reduced acceptor <=> (8S)-3',8-Cyclo-7,8-dihydroguanosine 5'-triphosphate + 5'-Deoxyadenosine + L-Methionine + Acceptor (R09394, EC 4.1.99.22). Catalysed by GTP 3',8-cyclase: moaA (CD196_1637).
2. (8S)-3',8-Cyclo-7,8-dihydroguanosine 5'-triphosphate <=> Precursor Z. (8S)-3',8-Cyclo-7,8-dihydroguanosine 5'-triphosphate + H2O <=> Precursor Z + Diphosphate (R11372, EC 4.6.1.17). Catalysed by cyclic pyranopterin monophosphate synthase: moaC (CD196_1638).
3. Precursor Z <=> Molybdopterin. Reaction R09395. No gene is listed for this step.
4. Molybdopterin <=> Adenylated molybdopterin. ATP + Molybdopterin <=> Diphosphate + Adenylated molybdopterin (R09726, EC 2.7.7.75). Catalysed by molybdopterin adenylyltransferase: moaB (CD196_1636).
5. Adenylated molybdopterin <=> Molybdoenzyme molybdenum cofactor. Adenylated molybdopterin + Molybdate <=> Molybdoenzyme molybdenum cofactor + AMP + H2O (R09735, EC 2.10.1.1). Catalysed by molybdopterin molybdotransferase: moeA (CD196_0962).

## Reaction sequence 44 (genes listed for only part of it)
1. UDP <=> dUDP. Reaction R02018 (CD196_1123, nrdE, nrdF), as in step 7 of reaction sequence 42.
2. dUDP <=> dUTP. Reaction R02331. No gene is listed for this step.
3. dUTP <=> dUMP. dUTP + H2O <=> dUMP + Diphosphate (R02100, EC 3.6.1.23). Catalysed by dUTP diphosphatase: dut (CD196_2246).
4. dUMP <=> dTMP. dUMP + 5,10-Methylenetetrahydrofolate <=> Dihydrofolate + dTMP (R02101, EC 2.1.1.45). Catalysed by thymidylate synthase: CD196_0055.
5. dTMP <=> dTDP. ATP + dTMP <=> ADP + dTDP (R02094, EC 2.7.4.9). Catalysed by dTMP kinase: CD196_3339.
6. dTDP <=> dTTP. Reaction R02093. No gene is listed for this step.

## Reaction sequence 45 (genes listed for only part of it)
1. Luteolin <=> Eriodictyol (R13069). Catalysed by flavone/flavonol reductase: CD196_3450.
2. Eriodictyol <=> 3-Hydroxyphloretin. Eriodictyol + NADH + H+ <=> 3-Hydroxyphloretin + NAD+ (R13072). Catalysed by flavanone/flavanol-cleaving reductase: CD196_2915.
3. 3-Hydroxyphloretin <=> 3,4-Dihydroxyphenylpropanoate + Phloroglucinol. Reaction R13082. No gene is listed for this step.
4. New starting compound: Apigenin <=> Naringenin (R13066). Catalysed by flavone/flavonol reductase: CD196_3450.
5. Naringenin <=> Phloretin. Naringenin + NADH + H+ <=> Phloretin + NAD+ (R13073). Catalysed by flavanone/flavanol-cleaving reductase: CD196_2915.
6. Phloretin <=> Phloretate + Phloroglucinol. Reaction R02901. No gene is listed for this step.

## Reaction sequence 46 (genes listed for only part of it)
1. 3-Methyl-2-oxobutanoic acid <=> 2-Dehydropantoate. 5,10-Methylenetetrahydrofolate + 3-Methyl-2-oxobutanoic acid + H2O <=> Tetrahydrofolate + 2-Dehydropantoate (R01226, EC 2.1.2.11). Catalysed by 3-methyl-2-oxobutanoate hydroxymethyltransferase: panB (CD196_1385).
2. 2-Dehydropantoate <=> (R)-Pantoate. (R)-Pantoate + NADP+ <=> 2-Dehydropantoate + NADPH + H+ (R02472, EC 1.1.1.169). Catalysed by 2-dehydropantoate 2-reductase: CD196_0201.
3. New starting compound: Spermine <=> 3-Aminopropanal. Reaction R09076. No gene is listed for this step.
4. 3-Aminopropanal <=> beta-Alanine. 3-Aminopropanal + NAD+ + H2O <=> beta-Alanine + NADH + H+ (R00904, EC 1.2.1.3). Catalysed by aldehyde dehydrogenase (NAD+): aldH (CD196_2070).
5. (R)-Pantoate + beta-Alanine <=> Pantothenate. ATP + (R)-Pantoate + beta-Alanine <=> AMP + Diphosphate + Pantothenate (R02473, EC 6.3.2.1). Catalysed by pantoate--beta-alanine ligase: panC (CD196_1384).

## Reaction sequence 47 (genes listed for only part of it)
1. AMP <=> IMP. Reaction R00181. No gene is listed for this step.
2. IMP <=> Inosine. IMP + H2O <=> Inosine + Orthophosphate (R01126, EC 3.1.3.5). Catalysed by 5'-nucleotidase / UDP-sugar diphosphatase: CD196_2377.
3. From the substrate of step 1: AMP <=> Adenosine. AMP + H2O <=> Adenosine + Orthophosphate (R00183, EC 3.1.3.5). Catalysed by 5'-nucleotidase / UDP-sugar diphosphatase: CD196_2377.
4. Adenosine <=> Inosine. Adenosine + H2O <=> Inosine + Ammonia (R01560, EC 3.5.4.4). Catalysed by adenosine deaminase: add (CD196_1666); purine-nucleoside/S-methyl-5'-thioadenosine phosphorylase / adenosine deaminase: CD196_2480.
5. Inosine <=> Hypoxanthine. Inosine + Orthophosphate <=> Hypoxanthine + alpha-D-Ribose 1-phosphate (R01863, EC 2.4.2.1). Catalysed by purine-nucleoside phosphorylase: deoD (CD196_1084); purine-nucleoside/S-methyl-5'-thioadenosine phosphorylase / adenosine deaminase: CD196_2480; purine/pyrimidine-nucleoside phosphorylase: CD196_1583.
6. Hypoxanthine <=> Xanthine. Reaction R01768 or R01769. No gene is listed for this step.
7. Xanthine <=> Urate. Reaction R02103 or R02107. No gene is listed for this step.

## Reaction sequence 48
1. Chorismate <=> Prephenate. Reaction R01715 (pheA), as in step 1 of reaction sequence 18.
2. Prephenate <=> Phenylpyruvate. Prephenate <=> Phenylpyruvate + H2O + CO2 (R01373, EC 4.2.1.51). Catalysed by chorismate mutase / prephenate dehydratase: pheA.
3. Phenylpyruvate <=> L-Phenylalanine. L-Phenylalanine + 2-Oxoglutarate <=> Phenylpyruvate + L-Glutamate (R00694, EC 2.6.1.1, 2.6.1.57, 2.6.1.9). Catalysed by aspartate aminotransferase: aspC, CD196_1202; histidinol-phosphate aminotransferase: hisC, CD196_2064; aromatic-amino-acid transaminase: CD196_2223; aspartate aminotransferase: CD196_2672.

## Reaction sequence 49
1. Dimethylallyl diphosphate + Isopentenyl diphosphate <=> Geranyl diphosphate. Dimethylallyl diphosphate + Isopentenyl diphosphate <=> Diphosphate + Geranyl diphosphate (R01658, EC 2.5.1.1). Catalysed by geranylgeranyl diphosphate synthase, type II: ispA (CD196_1065).
2. Geranyl diphosphate + Isopentenyl diphosphate <=> trans,trans-Farnesyl diphosphate. Geranyl diphosphate + Isopentenyl diphosphate <=> Diphosphate + trans,trans-Farnesyl diphosphate (R02003, EC 2.5.1.10). Catalysed by geranylgeranyl diphosphate synthase, type II: ispA.
3. trans,trans-Farnesyl diphosphate + Isopentenyl diphosphate <=> Geranylgeranyl diphosphate. trans,trans-Farnesyl diphosphate + Isopentenyl diphosphate <=> Diphosphate + Geranylgeranyl diphosphate (R02061, EC 2.5.1.29). Catalysed by geranylgeranyl diphosphate synthase, type II: ispA.

## Reaction sequence 50 (genes listed for only part of it)
1. IMP <=> N6-(1,2-Dicarboxyethyl)-AMP. GTP + IMP + L-Aspartate <=> GDP + Orthophosphate + N6-(1,2-Dicarboxyethyl)-AMP (R01135, EC 6.3.4.4). Catalysed by adenylosuccinate synthase: purA (CD196_3468).
2. N6-(1,2-Dicarboxyethyl)-AMP <=> AMP. N6-(1,2-Dicarboxyethyl)-AMP <=> Fumarate + AMP (R01083, EC 4.3.2.2). Catalysed by adenylosuccinate lyase: CD196_1197.
3. AMP <=> ADP. ATP + AMP <=> 2 ADP (R00127, EC 2.7.4.3). Catalysed by adenylate kinase: adk (CD196_0100).
4. ADP <=> ATP. Reaction R00331. No gene is listed for this step.

## Reaction sequence 51 (genes listed for only part of it)
1. Pyruvate <=> (R)-2-Methylmalate. Reaction R07399. No gene is listed for this step.
2. (R)-2-Methylmalate <=> 2-Methylmaleate. (R)-2-Methylmalate <=> 2-Methylmaleate + H2O (R03896, EC 4.2.1.35). Catalysed by 3-isopropylmalate/(R)-2-methylmalate dehydratase large subunit: leuC; 3-isopropylmalate/(R)-2-methylmalate dehydratase small subunit: leuD.
3. 2-Methylmaleate <=> D-erythro-3-Methylmalate. 2-Methylmaleate + H2O <=> D-erythro-3-Methylmalate (R03898, EC 4.2.1.35). Catalysed by 3-isopropylmalate/(R)-2-methylmalate dehydratase large subunit: leuC; 3-isopropylmalate/(R)-2-methylmalate dehydratase small subunit: leuD.
4. D-erythro-3-Methylmalate <=> 2-Oxobutanoate. 2-Oxobutanoate + CO2 + NADH + H+ <=> D-erythro-3-Methylmalate + NAD+ (R00994, EC 1.1.1.85). Catalysed by 3-isopropylmalate dehydrogenase: leuB.

## Reaction sequence 52 (genes listed for only part of it)
1. Glycine + Lipoylprotein <=> [Protein]-S8-aminomethyldihydrolipoyllysine + CO2 (R03425, EC 1.4.4.2). Catalysed by glycine cleavage system P protein (glycine dehydrogenase) subunit 1: CD196_1580; glycine cleavage system P protein (glycine dehydrogenase) subunit 2: gcvPB (CD196_1581).
2. [Protein]-S8-aminomethyldihydrolipoyllysine + Tetrahydrofolate <=> Dihydrolipoylprotein + 5,10-Methylenetetrahydrofolate + Ammonia. Reaction R04125. No gene is listed for this step.
3. Dihydrolipoylprotein <=> Lipoylprotein. Dihydrolipoylprotein + NAD+ <=> Lipoylprotein + NADH + H+ (R03815, EC 1.8.1.4). Catalysed by dihydrolipoyl dehydrogenase: acoL, CD196_0669.
4. From the substrate of step 2: Glycine + Tetrahydrofolate <=> Ammonia + 5,10-Methylenetetrahydrofolate. Glycine + Tetrahydrofolate + NAD+ <=> 5,10-Methylenetetrahydrofolate + Ammonia + CO2 + NADH + H+ (R01221, EC 1.4.1.27). Catalysed by glycine cleavage system P protein (glycine dehydrogenase) subunit 1: CD196_1580; glycine cleavage system P protein (glycine dehydrogenase) subunit 2: gcvPB; dihydrolipoyl dehydrogenase: acoL, CD196_0669; glycine cleavage system H protein: gcvH (CD196_0675).

## Reaction sequence 53 (genes listed for only part of it)
1. L-Methionine <=> S-Adenosyl-L-methionine. Orthophosphate + Diphosphate + S-Adenosyl-L-methionine <=> ATP + L-Methionine + H2O (R00177, EC 2.5.1.6). Catalysed by S-adenosylmethionine synthetase: metE (CD196_0142).
2. S-Adenosyl-L-methionine <=> S-Adenosyl-L-homocysteine. Reaction R10404. No gene is listed for this step.
3. S-Adenosyl-L-homocysteine <=> S-Ribosyl-L-homocysteine. S-Adenosyl-L-homocysteine + H2O <=> S-Ribosyl-L-homocysteine + Adenine (R00194, EC 3.2.2.9). Catalysed by adenosylhomocysteine nucleosidase: mtnN (CD196_2447).
4. S-Ribosyl-L-homocysteine <=> L-Homocysteine. S-Ribosyl-L-homocysteine <=> (S)-4,5-Dihydroxypentane-2,3-dione + L-Homocysteine (R01291, EC 4.4.1.21). Catalysed by S-ribosylhomocysteine lyase: luxS (CD196_3390).
5. L-Homocysteine <=> L-Cystathionine. Reaction R10305. No gene is listed for this step.
6. L-Cystathionine <=> L-Cysteine. Reaction R01001. No gene is listed for this step.

## Reaction sequence 54 (genes listed for only part of it)
1. Acetyl-CoA <=> Acetoacetyl-CoA. 2 Acetyl-CoA <=> CoA + Acetoacetyl-CoA (R00238, EC 2.3.1.9). Catalysed by acetyl-CoA C-acetyltransferase: thlA1 (CD196_0936), thlA2 (CD196_2517), CD196_2758.
2. Acetoacetyl-CoA + Acetyl-CoA <=> (S)-3-Hydroxy-3-methylglutaryl-CoA. Reaction R01978. No gene is listed for this step.
3. (S)-3-Hydroxy-3-methylglutaryl-CoA <=> Acetoacetate + Acetyl-CoA. (S)-3-Hydroxy-3-methylglutaryl-CoA <=> Acetyl-CoA + Acetoacetate (R01360, EC 4.1.3.4). Catalysed by hydroxymethylglutaryl-CoA lyase: CD196_0747.
4. Acetoacetate <=> (R)-3-Hydroxybutanoate. (R)-3-Hydroxybutanoate + NAD+ <=> Acetoacetate + NADH + H+ (R01361, EC 1.1.1.30). Catalysed by 3-hydroxybutyrate dehydrogenase: bdhA (CD196_2520).
5. From the product of step 3: Acetoacetate <=> Acetone. Reaction R01366. No gene is listed for this step.

## Reaction sequence 55 (genes listed for only part of it)
1. GMP <=> Guanosine. GMP + H2O <=> Guanosine + Orthophosphate (R01227, EC 3.1.3.5). Catalysed by 5'-nucleotidase / UDP-sugar diphosphatase: CD196_2377.
2. Guanosine <=> Guanine. Guanosine + Orthophosphate <=> Guanine + alpha-D-Ribose 1-phosphate (R02147, EC 2.4.2.1). Catalysed by purine-nucleoside phosphorylase: deoD; purine-nucleoside/S-methyl-5'-thioadenosine phosphorylase / adenosine deaminase: CD196_2480; purine/pyrimidine-nucleoside phosphorylase: CD196_1583.
3. Guanine <=> Xanthine. Guanine + H2O <=> Xanthine + Ammonia (R01676, EC 3.5.4.3). Catalysed by guanine deaminase: guaD (CD196_1585).
4. Xanthine <=> Urate. Reaction R02103 or R02107. No gene is listed for this step.

## Reaction sequence 56 (genes listed for only part of it)
1. 3-Phospho-D-glycerate <=> 3-Phosphonooxypyruvate. 3-Phospho-D-glycerate + NAD+ <=> 3-Phosphonooxypyruvate + NADH + H+ (R01513, EC 1.1.1.95). Catalysed by D-3-phosphoglycerate dehydrogenase / 2-oxoglutarate reductase: serA (CD196_0868).
2. 3-Phosphonooxypyruvate <=> O-Phospho-L-serine. Reaction R04173. No gene is listed for this step.
3. O-Phospho-L-serine <=> L-Serine. O-Phospho-L-serine + H2O <=> L-Serine + Orthophosphate (R00582, EC 3.1.3.3). Catalysed by phosphoserine phosphatase: CD196_1734.

## Reaction sequence 57 (genes listed for only part of it)
1. D-Galactose <=> alpha-D-Galactose. Reaction R10619. No gene is listed for this step.
2. alpha-D-Galactose <=> alpha-D-Galactose 1-phosphate. Reaction R01092. No gene is listed for this step.
3. alpha-D-Galactose 1-phosphate + UDP-glucose <=> UDP-alpha-D-galactose + D-Glucose 1-phosphate. UDP-glucose + alpha-D-Galactose 1-phosphate <=> D-Glucose 1-phosphate + UDP-alpha-D-galactose (R00955, EC 2.7.7.12). Catalysed by UDPglucose--hexose-1-phosphate uridylyltransferase: CD196_1203.
4. UDP-alpha-D-galactose <=> UDP-glucose. UDP-glucose <=> UDP-alpha-D-galactose (R00291, EC 5.1.3.2). Catalysed by UDP-glucose 4-epimerase: galE (CD196_2555).

## Reaction sequence 58
1. Starch <=> D-Glucose 1-phosphate. Starch + Orthophosphate <=> Amylose + D-Glucose 1-phosphate (R02111, EC 2.4.1.1). Catalysed by glycogen phosphorylase: glgP (CD196_0835).

Name of this pathway: Metabolic pathways - Clostridioides difficile CD196
KEGG pathway cdc01100
